Murein Biosynthesis in an organism or community that the file does not name
Subsystem of SRR9274879.asm1 (Gibbons-Lab/2021_microbiome_course_data), a genome-scale metabolic model of an organism or community that the file does not name. It holds 5 reactions and 5 genes.
The model file names no subsystems; reactions are grouped by the subsystem or pathway that their identifiers have in BiGG, VMH, KEGG or MetaCyc, so a group may be only a fragment of its pathway.

reaction | equation | compartment | EC | gene rule | PMID
Murein D,D-carboxypeptidase (murein5p3p) (periplasm) | H2O + Two linked disacharide pentapeptide and tripeptide murein units (uncrosslinked, middle of chain) -> D-Alanine + Two linked disacharide tetrapeptide and tripeptide murein units (uncrosslinked, middle of chain) | periplasm | 3.4.16.4 | - | -
Murein polymerizing transglycosylase | 2 Undecaprenyl-diphospho-N-acetylmuramoyl-(N-acetylglucosamine)-L-ala-D-glu-meso-2,6-diaminopimeloyl-D-ala-D-ala [cytosol] -> 2 H+ [cytosol] + Two linked disacharide pentapeptide murein units (uncrosslinked, middle of chain) [periplasm] + 2 Undecaprenyl diphosphate [cytosol] | several | - | k141_59_27 or k141_83_106 or k141_83_111 or k141_89_7 or (k141_59_27 and k141_83_111) or (k141_83_111 and k141_89_7) | -
Murein crosslinking transpeptidase 1A:(A2pm->D-ala) (periplasm) | Two linked disacharide pentapeptide murein units (uncrosslinked, middle of chain) -> D-Alanine + Two disacharide linked murein units, pentapeptide crosslinked tetrapeptide (A2pm->D-ala) (middle of chain) | periplasm | - | k141_59_27 or k141_83_106 or k141_85_84 or k141_89_7 or (k141_59_27 and k141_85_84) | -
Murein L,D-carboxypeptidase (murein5px4p) (periplasm) | H2O + Two disacharide linked murein units, pentapeptide crosslinked tetrapeptide (A2pm->D-ala) (middle of chain) -> D-Alanyl-D-alanine + Two disacharide linked murein units, tripeptide crosslinked tetrapeptide (A2pm->D-ala) (middle of chain) | periplasm | 3.4.17.13 | - | -
Murein crosslinking transpeptidase 1B:(A2pm->A2pm) (periplasm) | Two linked disacharide pentapeptide murein units (uncrosslinked, middle of chain) -> D-Alanyl-D-alanine + Two disacharide linked murein units, pentapeptide corsslinked tripeptide (A2pm->A2pm) (middle of chain) | periplasm | - | k141_59_27 or k141_85_84 or k141_89_7 | -